Metabolic pathways - Vibrio navarrensis (part 1 of 7)
KEGG pathway vnv01100
Organism: Vibrio navarrensis (Prokaryotes > Bacteria > other Gammaproteobacteria > Vibrio)
Projected from a reference pathway through KEGG orthologs, so not all of it need apply to this organism.
Only part of this genome's gene assignments is listed here.
Class: Pathway map

[Fatty acid biosynthesis, elongation (module M00083, complete in this genome)]
Step 1: Acetyl-[acyl-carrier protein] + Malonyl-[acyl-carrier protein] <=> Acetoacetyl-[acp]. Reaction R04355.
Step 2: Acetoacetyl-[acp] <=> (3R)-3-Hydroxybutanoyl-[acyl-carrier protein]. (3R)-3-Hydroxybutanoyl-[acyl-carrier protein] + NADP+ <=> Acetoacetyl-[acp] + NADPH + H+ (R04533, EC 1.1.1.100). Catalysed by 3-oxoacyl-[acyl-carrier protein] reductase: IF132_05190, fabG (IF132_20475).
Step 3: (3R)-3-Hydroxybutanoyl-[acyl-carrier protein] <=> But-2-enoyl-[acyl-carrier protein]. (3R)-3-Hydroxybutanoyl-[acyl-carrier protein] <=> But-2-enoyl-[acyl-carrier protein] + H2O (R04428, EC 4.2.1.59). Catalysed by 3-hydroxyacyl-[acyl-carrier protein] dehydratase / trans-2-decenoyl-[acyl-carrier protein] isomerase: fabA (IF132_08305); 3-hydroxyacyl-[acyl-carrier-protein] dehydratase: fabZ (IF132_19290).
Step 4: But-2-enoyl-[acyl-carrier protein] <=> Butyryl-[acp]. Butyryl-[acp] + NAD+ <=> But-2-enoyl-[acyl-carrier protein] + NADH + H+ (R04429, EC 1.3.1.9). Catalysed by enoyl-[acyl-carrier protein] reductase / trans-2-enoyl-CoA reductase (NAD+): IF132_03945.
Step 5: Butyryl-[acp] + Malonyl-[acyl-carrier protein] <=> 3-Oxohexanoyl-[acp]. Reaction R04952.
Step 6: 3-Oxohexanoyl-[acp] <=> (3R)-3-Hydroxyhexanoyl-[acyl-carrier protein]. (3R)-3-Hydroxyhexanoyl-[acyl-carrier protein] + NADP+ <=> 3-Oxohexanoyl-[acp] + NADPH + H+ (R04953, EC 1.1.1.100). Catalysed by 3-oxoacyl-[acyl-carrier protein] reductase: IF132_05190, fabG.
Step 7: (3R)-3-Hydroxyhexanoyl-[acyl-carrier protein] <=> trans-Hex-2-enoyl-[acp]. (3R)-3-Hydroxyhexanoyl-[acyl-carrier protein] <=> trans-Hex-2-enoyl-[acp] + H2O (R04954, EC 4.2.1.59). Catalysed by 3-hydroxyacyl-[acyl-carrier protein] dehydratase / trans-2-decenoyl-[acyl-carrier protein] isomerase: fabA; 3-hydroxyacyl-[acyl-carrier-protein] dehydratase: fabZ.
Step 8: trans-Hex-2-enoyl-[acp] <=> Hexanoyl-[acp]. Hexanoyl-[acp] + NAD+ <=> trans-Hex-2-enoyl-[acp] + NADH + H+ (R04955, EC 1.3.1.9). Catalysed by enoyl-[acyl-carrier protein] reductase / trans-2-enoyl-CoA reductase (NAD+): IF132_03945.
Step 9: Hexanoyl-[acp] + Malonyl-[acyl-carrier protein] <=> 3-Oxooctanoyl-[acp]. Reaction R04957.
Step 10: 3-Oxooctanoyl-[acp] <=> (3R)-3-Hydroxyoctanoyl-[acyl-carrier protein]. (3R)-3-Hydroxyoctanoyl-[acyl-carrier protein] + NADP+ <=> 3-Oxooctanoyl-[acp] + NADPH + H+ (R04536, EC 1.1.1.100). Catalysed by 3-oxoacyl-[acyl-carrier protein] reductase: IF132_05190, fabG.
Step 11: (3R)-3-Hydroxyoctanoyl-[acyl-carrier protein] <=> trans-Oct-2-enoyl-[acp]. (3R)-3-Hydroxyoctanoyl-[acyl-carrier protein] <=> trans-Oct-2-enoyl-[acp] + H2O (R04537, EC 4.2.1.59). Catalysed by 3-hydroxyacyl-[acyl-carrier protein] dehydratase / trans-2-decenoyl-[acyl-carrier protein] isomerase: fabA; 3-hydroxyacyl-[acyl-carrier-protein] dehydratase: fabZ.
Step 12: trans-Oct-2-enoyl-[acp] <=> Octanoyl-[acp]. Octanoyl-[acp] + NAD+ <=> trans-Oct-2-enoyl-[acp] + NADH + H+ (R04958, EC 1.3.1.9). Catalysed by enoyl-[acyl-carrier protein] reductase / trans-2-enoyl-CoA reductase (NAD+): IF132_03945.
Step 13: Octanoyl-[acp] + Malonyl-[acyl-carrier protein] <=> 3-Oxodecanoyl-[acp]. Reaction R04960.
Step 14: 3-Oxodecanoyl-[acp] <=> (3R)-3-Hydroxydecanoyl-[acyl-carrier protein]. (3R)-3-Hydroxydecanoyl-[acyl-carrier protein] + NADP+ <=> 3-Oxodecanoyl-[acp] + NADPH (R04534, EC 1.1.1.100). Catalysed by 3-oxoacyl-[acyl-carrier protein] reductase: IF132_05190, fabG.
Step 15: (3R)-3-Hydroxydecanoyl-[acyl-carrier protein] <=> trans-Dec-2-enoyl-[acp]. (3R)-3-Hydroxydecanoyl-[acyl-carrier protein] <=> trans-Dec-2-enoyl-[acp] + H2O (R04535, EC 4.2.1.59). Catalysed by 3-hydroxyacyl-[acyl-carrier protein] dehydratase / trans-2-decenoyl-[acyl-carrier protein] isomerase: fabA; 3-hydroxyacyl-[acyl-carrier-protein] dehydratase: fabZ.
Step 16: trans-Dec-2-enoyl-[acp] <=> Decanoyl-[acp]. Decanoyl-[acp] + NAD+ <=> trans-Dec-2-enoyl-[acp] + NADH + H+ (R04961, EC 1.3.1.9). Catalysed by enoyl-[acyl-carrier protein] reductase / trans-2-enoyl-CoA reductase (NAD+): IF132_03945.
Step 17: Decanoyl-[acp] + Malonyl-[acyl-carrier protein] <=> 3-Oxododecanoyl-[acp]. Reaction R04963.
Step 18: 3-Oxododecanoyl-[acp] <=> (3R)-3-Hydroxydodecanoyl-[acyl-carrier protein]. (3R)-3-Hydroxydodecanoyl-[acyl-carrier protein] + NADP+ <=> 3-Oxododecanoyl-[acp] + NADPH + H+ (R04964, EC 1.1.1.100). Catalysed by 3-oxoacyl-[acyl-carrier protein] reductase: IF132_05190, fabG.
Step 19: (3R)-3-Hydroxydodecanoyl-[acyl-carrier protein] <=> trans-Dodec-2-enoyl-[acp]. (3R)-3-Hydroxydodecanoyl-[acyl-carrier protein] <=> trans-Dodec-2-enoyl-[acp] + H2O (R04965, EC 4.2.1.59). Catalysed by 3-hydroxyacyl-[acyl-carrier protein] dehydratase / trans-2-decenoyl-[acyl-carrier protein] isomerase: fabA; 3-hydroxyacyl-[acyl-carrier-protein] dehydratase: fabZ.
Step 20: trans-Dodec-2-enoyl-[acp] <=> Dodecanoyl-[acyl-carrier protein]. Dodecanoyl-[acyl-carrier protein] + NAD+ <=> trans-Dodec-2-enoyl-[acp] + NADH + H+ (R04724, EC 1.3.1.9). Catalysed by enoyl-[acyl-carrier protein] reductase / trans-2-enoyl-CoA reductase (NAD+): IF132_03945.
Step 21: Dodecanoyl-[acyl-carrier protein] + Malonyl-[acyl-carrier protein] <=> 3-Oxotetradecanoyl-[acp]. Reaction R04726.
Step 22: 3-Oxotetradecanoyl-[acp] <=> (3R)-3-Hydroxytetradecanoyl-[acyl-carrier protein]. (3R)-3-Hydroxytetradecanoyl-[acyl-carrier protein] + NADP+ <=> 3-Oxotetradecanoyl-[acp] + NADPH + H+ (R04566, EC 1.1.1.100). Catalysed by 3-oxoacyl-[acyl-carrier protein] reductase: IF132_05190, fabG.
Step 23: (3R)-3-Hydroxytetradecanoyl-[acyl-carrier protein] <=> trans-Tetradec-2-enoyl-[acp]. (3R)-3-Hydroxytetradecanoyl-[acyl-carrier protein] <=> trans-Tetradec-2-enoyl-[acp] + H2O (R04568, EC 4.2.1.59). Catalysed by 3-hydroxyacyl-[acyl-carrier protein] dehydratase / trans-2-decenoyl-[acyl-carrier protein] isomerase: fabA; 3-hydroxyacyl-[acyl-carrier-protein] dehydratase: fabZ.
Step 24: trans-Tetradec-2-enoyl-[acp] <=> Tetradecanoyl-[acp]. Tetradecanoyl-[acp] + NAD+ <=> trans-Tetradec-2-enoyl-[acp] + NADH + H+ (R04966, EC 1.3.1.9). Catalysed by enoyl-[acyl-carrier protein] reductase / trans-2-enoyl-CoA reductase (NAD+): IF132_03945.
Step 25: Tetradecanoyl-[acp] + Malonyl-[acyl-carrier protein] <=> 3-Oxohexadecanoyl-[acp]. Reaction R04968.
Step 26: 3-Oxohexadecanoyl-[acp] <=> (3R)-3-Hydroxypalmitoyl-[acyl-carrier protein]. (3R)-3-Hydroxypalmitoyl-[acyl-carrier protein] + NADP+ <=> 3-Oxohexadecanoyl-[acp] + NADPH + H+ (R04543, EC 1.1.1.100). Catalysed by 3-oxoacyl-[acyl-carrier protein] reductase: IF132_05190, fabG.
Step 27: (3R)-3-Hydroxypalmitoyl-[acyl-carrier protein] <=> trans-Hexadec-2-enoyl-[acp]. (3R)-3-Hydroxypalmitoyl-[acyl-carrier protein] <=> trans-Hexadec-2-enoyl-[acp] + H2O (R04544, EC 4.2.1.59). Catalysed by 3-hydroxyacyl-[acyl-carrier protein] dehydratase / trans-2-decenoyl-[acyl-carrier protein] isomerase: fabA; 3-hydroxyacyl-[acyl-carrier-protein] dehydratase: fabZ.
Step 28: trans-Hexadec-2-enoyl-[acp] <=> Hexadecanoyl-[acp]. Hexadecanoyl-[acp] + NAD+ <=> trans-Hexadec-2-enoyl-[acp] + NADH + H+ (R04969, EC 1.3.1.9). Catalysed by enoyl-[acyl-carrier protein] reductase / trans-2-enoyl-CoA reductase (NAD+): IF132_03945.

[beta-Oxidation (module M00087, complete in this genome)]
Step 1: Palmitoyl-CoA <=> trans-Hexadec-2-enoyl-CoA. Reaction R01279.
Step 2: trans-Hexadec-2-enoyl-CoA <=> (S)-3-Hydroxyhexadecanoyl-CoA. (S)-3-Hydroxyhexadecanoyl-CoA <=> trans-Hexadec-2-enoyl-CoA + H2O (R04738, EC 4.2.1.17). Catalysed by 3-hydroxyacyl-CoA dehydrogenase / enoyl-CoA hydratase / 3-hydroxybutyryl-CoA epimerase: fadJ (IF132_19780); 3-hydroxyacyl-CoA dehydrogenase / enoyl-CoA hydratase / 3-hydroxybutyryl-CoA epimerase / enoyl-CoA isomerase: fadB (IF132_15460).
Step 3: (S)-3-Hydroxyhexadecanoyl-CoA <=> 3-Oxopalmitoyl-CoA. (S)-3-Hydroxyhexadecanoyl-CoA + NAD+ <=> 3-Oxopalmitoyl-CoA + NADH + H+ (R04737, EC 1.1.1.35). Catalysed by 3-hydroxyacyl-CoA dehydrogenase / enoyl-CoA hydratase / 3-hydroxybutyryl-CoA epimerase: fadJ; 3-hydroxyacyl-CoA dehydrogenase / enoyl-CoA hydratase / 3-hydroxybutyryl-CoA epimerase / enoyl-CoA isomerase: fadB.
Step 4: 3-Oxopalmitoyl-CoA <=> Tetradecanoyl-CoA + Acetyl-CoA. Tetradecanoyl-CoA + Acetyl-CoA <=> CoA + 3-Oxopalmitoyl-CoA (R03991, EC 2.3.1.16). Catalysed by acetyl-CoA acyltransferase: fadA (IF132_15455), fadI (IF132_19775).
Step 5: Tetradecanoyl-CoA <=> trans-Tetradec-2-enoyl-CoA. Reaction R03990.
Step 6: trans-Tetradec-2-enoyl-CoA <=> (S)-3-Hydroxytetradecanoyl-CoA. (S)-3-Hydroxytetradecanoyl-CoA <=> trans-Tetradec-2-enoyl-CoA + H2O (R04740, EC 4.2.1.17). Catalysed by 3-hydroxyacyl-CoA dehydrogenase / enoyl-CoA hydratase / 3-hydroxybutyryl-CoA epimerase: fadJ; 3-hydroxyacyl-CoA dehydrogenase / enoyl-CoA hydratase / 3-hydroxybutyryl-CoA epimerase / enoyl-CoA isomerase: fadB.
Step 7: (S)-3-Hydroxytetradecanoyl-CoA <=> 3-Oxotetradecanoyl-CoA. (S)-3-Hydroxytetradecanoyl-CoA + NAD+ <=> 3-Oxotetradecanoyl-CoA + NADH (R04739, EC 1.1.1.35). Catalysed by 3-hydroxyacyl-CoA dehydrogenase / enoyl-CoA hydratase / 3-hydroxybutyryl-CoA epimerase: fadJ; 3-hydroxyacyl-CoA dehydrogenase / enoyl-CoA hydratase / 3-hydroxybutyryl-CoA epimerase / enoyl-CoA isomerase: fadB.
Step 8: 3-Oxotetradecanoyl-CoA <=> Lauroyl-CoA + Acetyl-CoA. Lauroyl-CoA + Acetyl-CoA <=> CoA + 3-Oxotetradecanoyl-CoA (R03858, EC 2.3.1.16). Catalysed by acetyl-CoA acyltransferase: fadA, fadI.
Step 9: Lauroyl-CoA <=> 2-trans-Dodecenoyl-CoA. Reaction R03857.
Step 10: 2-trans-Dodecenoyl-CoA <=> (S)-3-Hydroxydodecanoyl-CoA. (S)-3-Hydroxydodecanoyl-CoA <=> 2-trans-Dodecenoyl-CoA + H2O (R04170, EC 4.2.1.17). Catalysed by 3-hydroxyacyl-CoA dehydrogenase / enoyl-CoA hydratase / 3-hydroxybutyryl-CoA epimerase: fadJ; 3-hydroxyacyl-CoA dehydrogenase / enoyl-CoA hydratase / 3-hydroxybutyryl-CoA epimerase / enoyl-CoA isomerase: fadB.
Step 11: (S)-3-Hydroxydodecanoyl-CoA <=> 3-Oxododecanoyl-CoA. (S)-3-Hydroxydodecanoyl-CoA + NAD+ <=> 3-Oxododecanoyl-CoA + NADH + H+ (R04741, EC 1.1.1.35). Catalysed by 3-hydroxyacyl-CoA dehydrogenase / enoyl-CoA hydratase / 3-hydroxybutyryl-CoA epimerase: fadJ; 3-hydroxyacyl-CoA dehydrogenase / enoyl-CoA hydratase / 3-hydroxybutyryl-CoA epimerase / enoyl-CoA isomerase: fadB.
Step 12: 3-Oxododecanoyl-CoA <=> Decanoyl-CoA + Acetyl-CoA. Decanoyl-CoA + Acetyl-CoA <=> CoA + 3-Oxododecanoyl-CoA (R04742, EC 2.3.1.16). Catalysed by acetyl-CoA acyltransferase: fadA, fadI.
Step 13: Decanoyl-CoA <=> trans-Dec-2-enoyl-CoA. Reaction R04754.
Step 14: trans-Dec-2-enoyl-CoA <=> (S)-Hydroxydecanoyl-CoA. (S)-Hydroxydecanoyl-CoA <=> trans-Dec-2-enoyl-CoA + H2O (R04744, EC 4.2.1.17). Catalysed by 3-hydroxyacyl-CoA dehydrogenase / enoyl-CoA hydratase / 3-hydroxybutyryl-CoA epimerase: fadJ; 3-hydroxyacyl-CoA dehydrogenase / enoyl-CoA hydratase / 3-hydroxybutyryl-CoA epimerase / enoyl-CoA isomerase: fadB.
Step 15: (S)-Hydroxydecanoyl-CoA <=> 3-Oxodecanoyl-CoA. Reaction R04743.
Step 16: 3-Oxodecanoyl-CoA <=> Octanoyl-CoA + Acetyl-CoA. Octanoyl-CoA + Acetyl-CoA <=> CoA + 3-Oxodecanoyl-CoA (R03778, EC 2.3.1.16). Catalysed by acetyl-CoA acyltransferase: fadA, fadI.
Step 17: Octanoyl-CoA <=> trans-Oct-2-enoyl-CoA. Reaction R03777.
Step 18: trans-Oct-2-enoyl-CoA <=> (S)-3-Hydroxyoctanoyl-CoA. (S)-3-Hydroxyoctanoyl-CoA <=> trans-Oct-2-enoyl-CoA + H2O (R04746, EC 4.2.1.17). Catalysed by 3-hydroxyacyl-CoA dehydrogenase / enoyl-CoA hydratase / 3-hydroxybutyryl-CoA epimerase: fadJ; 3-hydroxyacyl-CoA dehydrogenase / enoyl-CoA hydratase / 3-hydroxybutyryl-CoA epimerase / enoyl-CoA isomerase: fadB.
Step 19: (S)-3-Hydroxyoctanoyl-CoA <=> 3-Oxooctanoyl-CoA. (S)-3-Hydroxyoctanoyl-CoA + NAD+ <=> 3-Oxooctanoyl-CoA + NADH + H+ (R04745, EC 1.1.1.35). Catalysed by 3-hydroxyacyl-CoA dehydrogenase / enoyl-CoA hydratase / 3-hydroxybutyryl-CoA epimerase: fadJ; 3-hydroxyacyl-CoA dehydrogenase / enoyl-CoA hydratase / 3-hydroxybutyryl-CoA epimerase / enoyl-CoA isomerase: fadB.
Step 20: 3-Oxooctanoyl-CoA <=> Hexanoyl-CoA + Acetyl-CoA. Hexanoyl-CoA + Acetyl-CoA <=> CoA + 3-Oxooctanoyl-CoA (R04747, EC 2.3.1.16). Catalysed by acetyl-CoA acyltransferase: fadA, fadI.
Step 21: Hexanoyl-CoA <=> trans-Hex-2-enoyl-CoA. Reaction R04751.
Step 22: trans-Hex-2-enoyl-CoA <=> (S)-Hydroxyhexanoyl-CoA. (S)-Hydroxyhexanoyl-CoA <=> trans-Hex-2-enoyl-CoA + H2O (R04749, EC 4.2.1.17). Catalysed by 3-hydroxyacyl-CoA dehydrogenase / enoyl-CoA hydratase / 3-hydroxybutyryl-CoA epimerase: fadJ; 3-hydroxyacyl-CoA dehydrogenase / enoyl-CoA hydratase / 3-hydroxybutyryl-CoA epimerase / enoyl-CoA isomerase: fadB.
Step 23: (S)-Hydroxyhexanoyl-CoA <=> 3-Oxohexanoyl-CoA. (S)-Hydroxyhexanoyl-CoA + NAD+ <=> 3-Oxohexanoyl-CoA + NADH + H+ (R04748, EC 1.1.1.35). Catalysed by 3-hydroxyacyl-CoA dehydrogenase / enoyl-CoA hydratase / 3-hydroxybutyryl-CoA epimerase: fadJ; 3-hydroxyacyl-CoA dehydrogenase / enoyl-CoA hydratase / 3-hydroxybutyryl-CoA epimerase / enoyl-CoA isomerase: fadB.
Step 24: 3-Oxohexanoyl-CoA <=> Butanoyl-CoA + Acetyl-CoA. Acetyl-CoA + Butanoyl-CoA <=> CoA + 3-Oxohexanoyl-CoA (R01177, EC 2.3.1.16, 2.3.1.9). Catalysed by acetyl-CoA C-acetyltransferase: IF132_05220, IF132_05505; acetyl-CoA acyltransferase: fadA, fadI.
Step 25: Butanoyl-CoA <=> Crotonoyl-CoA. Reaction R01175.
Step 26: Crotonoyl-CoA <=> (S)-3-Hydroxybutanoyl-CoA. (S)-3-Hydroxybutanoyl-CoA <=> Crotonoyl-CoA + H2O (R03026, EC 4.2.1.17). Catalysed by 3-hydroxyacyl-CoA dehydrogenase / enoyl-CoA hydratase / 3-hydroxybutyryl-CoA epimerase: fadJ; 3-hydroxyacyl-CoA dehydrogenase / enoyl-CoA hydratase / 3-hydroxybutyryl-CoA epimerase / enoyl-CoA isomerase: fadB.
Step 27: (S)-3-Hydroxybutanoyl-CoA <=> Acetoacetyl-CoA. (S)-3-Hydroxybutanoyl-CoA + NAD+ <=> Acetoacetyl-CoA + NADH + H+ (R01975, EC 1.1.1.35). Catalysed by 3-hydroxyacyl-CoA dehydrogenase / enoyl-CoA hydratase / 3-hydroxybutyryl-CoA epimerase: fadJ; 3-hydroxyacyl-CoA dehydrogenase / enoyl-CoA hydratase / 3-hydroxybutyryl-CoA epimerase / enoyl-CoA isomerase: fadB.
Step 28: Acetoacetyl-CoA <=> Acetyl-CoA. 2 Acetyl-CoA <=> CoA + Acetoacetyl-CoA (R00238, EC 2.3.1.16, 2.3.1.9). Catalysed by acetyl-CoA C-acetyltransferase: IF132_05220, IF132_05505; acetyl-CoA acyltransferase: fadA, fadI.

[Tetrahydrofolate biosynthesis, GTP => THF (module M00126, complete in this genome)]
Step 1: GTP <=> Formamidopyrimidine nucleoside triphosphate. GTP + H2O <=> Formamidopyrimidine nucleoside triphosphate (R00428, EC 3.5.4.16). Catalysed by GTP cyclohydrolase IA: folE (IF132_04930).
Step 2: Formamidopyrimidine nucleoside triphosphate <=> 2,5-Diaminopyrimidine nucleoside triphosphate. Formamidopyrimidine nucleoside triphosphate + H2O <=> 2,5-Diaminopyrimidine nucleoside triphosphate + Formate (R05046, EC 3.5.4.16). Catalysed by GTP cyclohydrolase IA: folE.
Step 3: 2,5-Diaminopyrimidine nucleoside triphosphate <=> 2,5-Diamino-6-(5'-triphosphoryl-3',4'-trihydroxy-2'-oxopentyl)-amino-4-oxopyrimidine (R05048, EC 3.5.4.16). Catalysed by GTP cyclohydrolase IA: folE.
Step 4: 2,5-Diamino-6-(5'-triphosphoryl-3',4'-trihydroxy-2'-oxopentyl)-amino-4-oxopyrimidine <=> 7,8-Dihydroneopterin 3'-triphosphate. 7,8-Dihydroneopterin 3'-triphosphate + H2O <=> 2,5-Diamino-6-(5'-triphosphoryl-3',4'-trihydroxy-2'-oxopentyl)-amino-4-oxopyrimidine (R04639, EC 3.5.4.16). Catalysed by GTP cyclohydrolase IA: folE.
Step 5: 7,8-Dihydroneopterin 3'-triphosphate <=> Dihydroneopterin phosphate. Reaction R04638.
Step 6: Dihydroneopterin phosphate <=> 7,8-Dihydroneopterin. Reaction R04621.
* Alternative to steps 5-6: 7,8-Dihydroneopterin 3'-triphosphate <=> 7,8-Dihydroneopterin. 7,8-Dihydroneopterin 3'-triphosphate + 3 H2O <=> 7,8-Dihydroneopterin + 3 Orthophosphate (R04620, EC 3.1.3.1). Catalysed by alkaline phosphatase: IF132_19965.
Step 7: 7,8-Dihydroneopterin <=> 6-(Hydroxymethyl)-7,8-dihydropterin. 7,8-Dihydroneopterin <=> Glycolaldehyde + 6-(Hydroxymethyl)-7,8-dihydropterin (R03504, EC 4.1.2.25). Catalysed by 7,8-dihydroneopterin aldolase/epimerase/oxygenase: folB (IF132_13125).
Step 8: 6-(Hydroxymethyl)-7,8-dihydropterin <=> 6-Hydroxymethyl-7,8-dihydropterin diphosphate. ATP + 6-(Hydroxymethyl)-7,8-dihydropterin <=> AMP + 6-Hydroxymethyl-7,8-dihydropterin diphosphate (R03503, EC 2.7.6.3). Catalysed by 2-amino-4-hydroxy-6-hydroxymethyldihydropteridine diphosphokinase: folK (IF132_13120), folK (IF132_18430).
Step 9: From the product of step 7: 6-(Hydroxymethyl)-7,8-dihydropterin <=> Dihydropteroate. 6-(Hydroxymethyl)-7,8-dihydropterin + 4-Aminobenzoate <=> Dihydropteroate + H2O (R03066, EC 2.5.1.15). Catalysed by dihydropteroate synthase: folP (IF132_18695).
Step 10: From the product of step 8: 6-Hydroxymethyl-7,8-dihydropterin diphosphate <=> Dihydropteroate. 6-Hydroxymethyl-7,8-dihydropterin diphosphate + 4-Aminobenzoate <=> Diphosphate + Dihydropteroate (R03067, EC 2.5.1.15). Catalysed by dihydropteroate synthase: folP.
Step 11: Dihydropteroate <=> Dihydrofolate. ATP + Dihydropteroate + L-Glutamate <=> ADP + Orthophosphate + Dihydrofolate (R02237, EC 6.3.2.12, 6.3.2.17). Catalysed by dihydrofolate synthase / folylpolyglutamate synthase: folC (IF132_19880).
Step 12: Dihydrofolate <=> Tetrahydrofolate. Tetrahydrofolate + NAD+ <=> Dihydrofolate + NADH + H+ (R00936, EC 1.5.1.3). Catalysed by dihydrofolate reductase: folA (IF132_13485). Alternatively: Tetrahydrofolate + NADP+ <=> Dihydrofolate + NADPH + H+ (R00939, EC 1.5.1.3). Catalysed by dihydrofolate reductase: folA.

[Valine/isoleucine biosynthesis, pyruvate => valine / 2-oxobutanoate => isoleucine (module M00019, complete in this genome)]
Step 1: Pyruvate <=> (S)-2-Acetolactate. (S)-2-Acetolactate + CO2 <=> 2 Pyruvate (R00226, EC 2.2.1.6). Catalysed by acetolactate synthase I/III small subunit: ilvN (IF132_13390); acetolactate synthase II small subunit: ilvM (IF132_15210).
Step 2: (S)-2-Acetolactate <=> 3-Hydroxy-3-methyl-2-oxobutanoic acid (R05071, EC 1.1.1.86). Catalysed by ketol-acid reductoisomerase: ilvC (IF132_15025).
Step 3: 3-Hydroxy-3-methyl-2-oxobutanoic acid => (R)-2,3-Dihydroxy-3-methylbutanoate. (R)-2,3-Dihydroxy-3-methylbutanoate + NADP+ <=> 3-Hydroxy-3-methyl-2-oxobutanoic acid + NADPH + H+ (R04440, EC 1.1.1.86). Catalysed by ketol-acid reductoisomerase: ilvC.
* Alternative to steps 2-3: (S)-2-Acetolactate => (R)-2,3-Dihydroxy-3-methylbutanoate. (R)-2,3-Dihydroxy-3-methylbutanoate + NADP+ <=> (S)-2-Acetolactate + NADPH + H+ (R04439, EC 1.1.1.86). Catalysed by ketol-acid reductoisomerase: ilvC.
Step 4: (R)-2,3-Dihydroxy-3-methylbutanoate <=> 3-Methyl-2-oxobutanoic acid. (R)-2,3-Dihydroxy-3-methylbutanoate <=> 3-Methyl-2-oxobutanoic acid + H2O (R04441, EC 4.2.1.9). Catalysed by dihydroxy-acid dehydratase: ilvD (IF132_15220).
Step 5: 3-Methyl-2-oxobutanoic acid <=> L-Valine. L-Valine + 2-Oxoglutarate <=> 3-Methyl-2-oxobutanoic acid + L-Glutamate (R01214, EC 2.6.1.42). Catalysed by branched-chain amino acid aminotransferase: ilvE (IF132_15215).
Step 6: New starting compound: 2-Oxobutanoate <=> (S)-2-Aceto-2-hydroxybutanoate. Pyruvate + 2-Oxobutanoate <=> (S)-2-Aceto-2-hydroxybutanoate + CO2 (R08648, EC 2.2.1.6). Catalysed by acetolactate synthase I/III small subunit: ilvN; acetolactate synthase II small subunit: ilvM.
Step 7: (S)-2-Aceto-2-hydroxybutanoate <=> (R)-3-Hydroxy-3-methyl-2-oxopentanoate (R05069, EC 1.1.1.86). Catalysed by ketol-acid reductoisomerase: ilvC.
Step 8: (R)-3-Hydroxy-3-methyl-2-oxopentanoate => (R)-2,3-Dihydroxy-3-methylpentanoate. (R)-2,3-Dihydroxy-3-methylpentanoate + NADP+ <=> (R)-3-Hydroxy-3-methyl-2-oxopentanoate + NADPH + H+ (R05068, EC 1.1.1.86). Catalysed by ketol-acid reductoisomerase: ilvC.
Step 9: (R)-2,3-Dihydroxy-3-methylpentanoate <=> (S)-3-Methyl-2-oxopentanoic acid. (R)-2,3-Dihydroxy-3-methylpentanoate <=> (S)-3-Methyl-2-oxopentanoic acid + H2O (R05070, EC 4.2.1.9). Catalysed by dihydroxy-acid dehydratase: ilvD.
Step 10: (S)-3-Methyl-2-oxopentanoic acid <=> L-Isoleucine. L-Isoleucine + 2-Oxoglutarate <=> (S)-3-Methyl-2-oxopentanoic acid + L-Glutamate (R02199, EC 2.6.1.42). Catalysed by branched-chain amino acid aminotransferase: ilvE.

[Heme biosynthesis, plants and bacteria, glutamate => heme (module M00121, complete in this genome)]
Step 1: L-Glutamate <=> L-Glutamyl-tRNA(Glu). tRNA(Glu) + L-Glutamate + ATP <=> L-Glutamyl-tRNA(Glu) + Diphosphate + AMP (R05578, EC 6.1.1.17). Catalysed by glutamyl-tRNA synthetase: gltX (IF132_11465).
Step 2: L-Glutamyl-tRNA(Glu) <=> (S)-4-Amino-5-oxopentanoate. L-Glutamyl-tRNA(Glu) + NADPH + H+ <=> (S)-4-Amino-5-oxopentanoate + tRNA(Glu) + NADP+ (R04109, EC 1.2.1.70). Catalysed by glutamyl-tRNA reductase: hemA (IF132_11545).
Step 3: (S)-4-Amino-5-oxopentanoate <=> 5-Aminolevulinate. 5-Aminolevulinate <=> (S)-4-Amino-5-oxopentanoate (R02272, EC 5.4.3.8). Catalysed by glutamate-1-semialdehyde 2,1-aminomutase: hemL (IF132_18635).
Step 4: 5-Aminolevulinate <=> Porphobilinogen. 2 5-Aminolevulinate <=> Porphobilinogen + 2 H2O (R00036, EC 4.2.1.24). Catalysed by porphobilinogen synthase: hemB (IF132_14725).
Step 5: Porphobilinogen <=> Hydroxymethylbilane. 4 Porphobilinogen + H2O <=> Hydroxymethylbilane + 4 Ammonia (R00084, EC 2.5.1.61). Catalysed by hydroxymethylbilane synthase: hemC (IF132_15745).
Step 6: Hydroxymethylbilane <=> Uroporphyrinogen III. Hydroxymethylbilane <=> Uroporphyrinogen III + H2O (R03165, EC 4.2.1.75). Catalysed by uroporphyrinogen-III synthase: IF132_15740.
Step 7: Uroporphyrinogen III <=> Coproporphyrinogen III. Uroporphyrinogen III <=> Coproporphyrinogen III + 4 CO2 (R03197, EC 4.1.1.37). Catalysed by uroporphyrinogen decarboxylase: hemE (IF132_16220).
Step 8: Coproporphyrinogen III <=> Protoporphyrinogen IX. Coproporphyrinogen III + Oxygen <=> Protoporphyrinogen IX + 2 CO2 + 2 H2O (R03220, EC 1.3.3.3). Catalysed by coproporphyrinogen III oxidase: hemF (IF132_15090). Alternatively: Coproporphyrinogen III + 2 S-Adenosyl-L-methionine <=> Protoporphyrinogen IX + 2 CO2 + 2 L-Methionine + 2 5'-Deoxyadenosine (R06895, EC 1.3.98.3). Catalysed by oxygen-independent coproporphyrinogen III oxidase: hemN (IF132_14680).
Step 9: Protoporphyrinogen IX <=> Protoporphyrin. Protoporphyrinogen IX + 3 Quinone <=> Protoporphyrin + 3 Hydroquinone (R09489, EC 1.3.5.3). Catalysed by menaquinone-dependent protoporphyrinogen oxidase: hemG (IF132_15475).
Step 10: Protoporphyrin <=> Heme. Protoporphyrin + Fe2+ <=> Heme + 2 H+ (R00310, EC 4.98.1.1). Catalysed by protoporphyrin/coproporphyrin ferrochelatase: hemH (IF132_11190).

[De novo purine biosynthesis, PRPP + glutamine => IMP (module M00048, complete in this genome)]
Step 1: 5-Phospho-alpha-D-ribose 1-diphosphate + L-Glutamine <=> 5-Phosphoribosylamine. 5-Phosphoribosylamine + Diphosphate + L-Glutamate <=> L-Glutamine + 5-Phospho-alpha-D-ribose 1-diphosphate + H2O (R01072, EC 2.4.2.14). Catalysed by amidophosphoribosyltransferase: purF (IF132_19895).
Step 2: 5-Phosphoribosylamine <=> 5'-Phosphoribosylglycinamide. ATP + 5-Phosphoribosylamine + Glycine <=> ADP + Orthophosphate + 5'-Phosphoribosylglycinamide (R04144, EC 6.3.4.13). Catalysed by phosphoribosylamine---glycine ligase: purD (IF132_16255).
Step 3: 5'-Phosphoribosylglycinamide <=> 5'-Phosphoribosyl-N-formylglycinamide. 10-Formyltetrahydrofolate + 5'-Phosphoribosylglycinamide <=> Tetrahydrofolate + 5'-Phosphoribosyl-N-formylglycinamide (R04325, EC 2.1.2.2). Catalysed by phosphoribosylglycinamide formyltransferase 1: purN (IF132_19390). Alternatively: Formate + ATP + 5'-Phosphoribosylglycinamide <=> ADP + Orthophosphate + 5'-Phosphoribosyl-N-formylglycinamide (R06974, EC 6.3.1.21). Catalysed by phosphoribosylglycinamide formyltransferase 2: purT (IF132_08825).
Step 4: 5'-Phosphoribosyl-N-formylglycinamide <=> 2-(Formamido)-N1-(5'-phosphoribosyl)acetamidine. ATP + 5'-Phosphoribosyl-N-formylglycinamide + L-Glutamine + H2O <=> ADP + Orthophosphate + 2-(Formamido)-N1-(5'-phosphoribosyl)acetamidine + L-Glutamate (R04463, EC 6.3.5.3). Catalysed by phosphoribosylformylglycinamidine synthase: purL (IF132_11980).
Step 5: 2-(Formamido)-N1-(5'-phosphoribosyl)acetamidine <=> Aminoimidazole ribotide. ATP + 2-(Formamido)-N1-(5'-phosphoribosyl)acetamidine <=> ADP + Orthophosphate + Aminoimidazole ribotide (R04208, EC 6.3.3.1). Catalysed by phosphoribosylformylglycinamidine cyclo-ligase: purM (IF132_19395).
Step 6: Aminoimidazole ribotide <=> 5-Carboxyamino-1-(5-phospho-D-ribosyl)imidazole. Reaction R07404.
Step 7: 5-Carboxyamino-1-(5-phospho-D-ribosyl)imidazole <=> 1-(5-Phospho-D-ribosyl)-5-amino-4-imidazolecarboxylate (R07405, EC 5.4.99.18). Catalysed by 5-(carboxyamino)imidazole ribonucleotide mutase: purE (IF132_15100).
Step 8: 1-(5-Phospho-D-ribosyl)-5-amino-4-imidazolecarboxylate <=> 1-(5'-Phosphoribosyl)-5-amino-4-(N-succinocarboxamide)-imidazole. Reaction R04591.
Step 9: 1-(5'-Phosphoribosyl)-5-amino-4-(N-succinocarboxamide)-imidazole <=> 1-(5'-Phosphoribosyl)-5-amino-4-imidazolecarboxamide. 1-(5'-Phosphoribosyl)-5-amino-4-(N-succinocarboxamide)-imidazole <=> Fumarate + 1-(5'-Phosphoribosyl)-5-amino-4-imidazolecarboxamide (R04559, EC 4.3.2.2). Catalysed by adenylosuccinate lyase: purB (IF132_20785).
Step 10: 1-(5'-Phosphoribosyl)-5-amino-4-imidazolecarboxamide <=> 1-(5'-Phosphoribosyl)-5-formamido-4-imidazolecarboxamide. 10-Formyltetrahydrofolate + 1-(5'-Phosphoribosyl)-5-amino-4-imidazolecarboxamide <=> Tetrahydrofolate + 1-(5'-Phosphoribosyl)-5-formamido-4-imidazolecarboxamide (R04560, EC 2.1.2.3). Catalysed by phosphoribosylaminoimidazolecarboxamide formyltransferase / IMP cyclohydrolase: purH (IF132_16260).
Step 11: 1-(5'-Phosphoribosyl)-5-formamido-4-imidazolecarboxamide <=> IMP. IMP + H2O <=> 1-(5'-Phosphoribosyl)-5-formamido-4-imidazolecarboxamide (R01127, EC 3.5.4.10). Catalysed by phosphoribosylaminoimidazolecarboxamide formyltransferase / IMP cyclohydrolase: purH.

[Histidine biosynthesis, PRPP => histidine (module M00026, complete in this genome)]
Step 1: 5-Phospho-alpha-D-ribose 1-diphosphate <=> 1-(5-Phospho-D-ribosyl)-ATP. 1-(5-Phospho-D-ribosyl)-ATP + Diphosphate <=> ATP + 5-Phospho-alpha-D-ribose 1-diphosphate (R01071, EC 2.4.2.17). Catalysed by ATP phosphoribosyltransferase: hisG (IF132_20820).
Step 2: 1-(5-Phospho-D-ribosyl)-ATP <=> Phosphoribosyl-AMP. 1-(5-Phospho-D-ribosyl)-ATP + H2O <=> Phosphoribosyl-AMP + Diphosphate (R04035, EC 3.6.1.31). Catalysed by phosphoribosyl-AMP cyclohydrolase / phosphoribosyl-ATP pyrophosphohydrolase: IF132_20855.
Step 3: Phosphoribosyl-AMP <=> 5-(5-Phospho-D-ribosylaminoformimino)-1-(5-phosphoribosyl)-imidazole-4-carboxamide. Phosphoribosyl-AMP + H2O <=> 5-(5-Phospho-D-ribosylaminoformimino)-1-(5-phosphoribosyl)-imidazole-4-carboxamide (R04037, EC 3.5.4.19). Catalysed by phosphoribosyl-AMP cyclohydrolase / phosphoribosyl-ATP pyrophosphohydrolase: IF132_20855.
